Cardiolipin Biosynthesis CL(i-12:0/i-13:0/a-25:0/i-12:0)[rac] (SMP0382294)

Organism: Homo sapiens
Category: Metabolite Pathway / Metabolic

Summary
Cardiolipin (CL) is an important component of the inner mitochondrial membrane where it constitutes about 20% of the total lipid composition. It is essential for the optimal function of numerous enzymes that are involved in mitochondrial energy metabolism (Wikipedia). Cardiolipin biosynthesis occurs mainly in the mitochondria, but there also exists an alternative synthesis route for CDP-diacylglycerol that takes place in the endoplasmic reticulum. This second route may supplement this pathway. All membrane-localized enzymes are coloured dark green in the image. First, dihydroxyacetone phosphate (or glycerone phosphate) from glycolysis is used by the cytosolic enzyme glycerol-3-phosphate dehydrogenase [NAD(+)] to synthesize sn-glycerol 3-phosphate. Second, the mitochondrial outer membrane enzyme glycerol-3-phosphate acyltransferase esterifies an acyl-group to the sn-1 position of sn-glycerol 3-phosphate to form 1-acyl-sn-glycerol 3-phosphate (lysophosphatidic acid or LPA). Third, the enzyme 1-acyl-sn-glycerol-3-phosphate acyltransferase converts LPA into phosphatidic acid (PA or 1,2-diacyl-sn-glycerol 3-phosphate) by esterifying an acyl-group to the sn-2 position of the glycerol backbone. PA is then transferred to the inner mitochondrial membrane to continue cardiolipin synthesis. Fourth, magnesium-dependent phosphatidate cytidylyltransferase catalyzes the conversion of PA into CDP-diacylglycerol. Fifth, CDP-diacylglycerol--glycerol-3-phosphate 3-phosphatidyltransferase synthesizes phosphatidylglycerophosphate (PGP). Sixth, phosphatidylglycerophosphatase and protein-tyrosine phosphatase dephosphorylates PGP to form phosphatidylglycerol (PG). Last, cardiolipin synthase catalyzes the synthesis of cardiolipin by transferring a phosphatidyl group from a second CDP-diacylglycerol to PG. It requires a divalent metal cation cofactor.

Proteins
Glycerol-3-phosphate dehydrogenase [NAD(+)], cytoplasmic (GPD1, P21695); 1-Acyl-sn-glycerol-3-phosphate acyltransferase epsilon (AGPAT5, Q9NUQ2); Phosphatidate cytidylyltransferase 2 (CDS2, O95674); CDP-diacylglycerol--glycerol-3-phosphate 3-phosphatidyltransferase, mitochondrial (PGS1, Q32NB8); Phosphatidylglycerophosphatase and protein-tyrosine phosphatase 1 (PTPMT1, Q8WUK0); Cardiolipin synthase (CRLS1, Q9UJA2); Glycerol-3-phosphate acyltransferase

Genes in the diagram
GPAM

Metabolites
CDP-DG(a-25:0/i-12:0); CDP-DG(i-12:0/i-13:0); Coenzyme A; Cytidine monophosphate; Cytidine triphosphate; Dihydroxyacetone phosphate; Glycerol 3-phosphate; Hydrogen Ion; Isododecanoyl-CoA; Isotridecanoyl-CoA; LysoPA(i-12:0/0:0); NAD; NADH; PA(i-12:0/i-13:0); PG(16:0/16:0); PGP(i-12:0/i-13:0); Phosphate; Pyrophosphate; Water

Reactions among these elements
1. Dihydroxyacetone phosphate + NADH => Glycerol 3-phosphate + NAD; catalysed by Glycerol-3-phosphate dehydrogenase [NAD(+)], cytoplasmic (GPD1)
2. Isododecanoyl-CoA + Glycerol 3-phosphate => Coenzyme A + LysoPA(i-12:0/0:0); catalysed by Glycerol-3-phosphate acyltransferase (GPAM)
3. LysoPA(i-12:0/0:0) + Isotridecanoyl-CoA => PA(i-12:0/i-13:0) + Coenzyme A; catalysed by 1-Acyl-sn-glycerol-3-phosphate acyltransferase epsilon (AGPAT5)
4. Cytidine triphosphate + PA(i-12:0/i-13:0) => Pyrophosphate + CDP-DG(i-12:0/i-13:0); catalysed by Phosphatidate cytidylyltransferase 2 (CDS2)
5. CDP-DG(i-12:0/i-13:0) + Glycerol 3-phosphate => PGP(i-12:0/i-13:0) + Cytidine monophosphate; catalysed by CDP-diacylglycerol--glycerol-3-phosphate 3-phosphatidyltransferase, mitochondrial (PGS1)

References
PMID 16678169, PMID 21173190, PMID 22409430, PMID 18238778, PMID 24549054, PMID 7772607, PMID 14702039, PMID 17974005